One subsystem of iEint (maureencarey/paradigm), a genome-scale metabolic model of an organism or community that the file does not name: 56 reactions.
The model file names no subsystems; reactions are grouped by the subsystem or pathway that their identifiers have in BiGG, VMH, KEGG or MetaCyc, so a group may be only a fragment of its pathway.

- D-Glyceraldehyde + H+ + NADPH → Glycerol + NADP+ in the cytoplasm. Alcohol dehydrogenase  glycerol  NADP (EC 1.1.1.2, 1.1.1.21, 1.1.1.72, 1.1.1.372), no gene assigned. Rhea 23595, 23592; KEGG R01041; MetaNetX MNXR95711.
- 1,2-Diacyl-sn-glycerol (1,2-di-(11Z)-octadecenoyl, 18:1(11Z)/18:1(11Z)) + Palmitoyl-CoA (n-C16:0CoA) → CoA + Triacylglycerol (18:1(11Z)/18:1(11Z)/16:0) in the cytoplasm. Acyl-CoA: diacylglycerol acyltransferase (16:0), no gene assigned. MetaNetX MNXR95338.
- ATP + CoA + Octadecenoate (n-C18:1) → AMP + (11Z)-octadecenoyl-coa + Diphosphate in the cytoplasm. Long-chain acyl-CoA synthetase (18:1(11Z)), no gene assigned. MetaNetX MNXR138336.
- 1,2-Diacyl-sn-glycerol (1-hexadecanoyl,2-(11Z)-octadecenoyl, 16:0/18:1(11Z)) + (11Z)-octadecenoyl-coa → CoA + Triacylglycerol (16:0/18:1(11Z)/18:1(11Z)) in the cytoplasm. Acyl-CoA: diacylglycerol acyltransferase (18:1(11Z)), no gene assigned. MetaNetX MNXR137999.
- 1,2-Diacyl-sn-glycerol (1-octadecanoyl,2-(9Z)-octadecenoyl, 18:0/18:1(9Z)) + (11Z)-octadecenoyl-coa → CoA + Triacylglycerol (18:0/18:1(9Z)/18:1(11Z)) in the cytoplasm. Acyl-CoA: diacylglycerol acyltransferase (18:1(11Z)), no gene assigned. MetaNetX MNXR138003.
- 1,2-Diacyl-sn-glycerol (1-(11Z)-octadecenoyl,2-(9Z)-octadecenoyl, 18:1(11Z)/18:1(9Z)) + (11Z)-octadecenoyl-coa → CoA + Triacylglycerol (18:1(11Z)/18:1(9Z)/18:1(11Z)) in the cytoplasm. Acyl-CoA: diacylglycerol acyltransferase (18:1(11Z)), no gene assigned. MetaNetX MNXR138007.
- 1,2-Diacyl-sn-glycerol (1,2-di-(9Z)-octadecenoyl, 18:1(9Z)/18:1(9Z)) + (11Z)-octadecenoyl-coa → CoA + Triacylglycerol (18:1(9Z)/18:1(9Z)/18:1(11Z)) in the cytoplasm. Acyl-CoA: diacylglycerol acyltransferase (18:1(11Z)), no gene assigned. MetaNetX MNXR138011.
- 1,2-Diacyl-sn-glycerol (1-hexadecanoyl,2-(9Z)-octadecenoyl, 16:0/18:1(9Z)) + (11Z)-octadecenoyl-coa → CoA + Triacylglycerol (16:0/18:1(9Z)/18:1(11Z)) in the cytoplasm. Acyl-CoA: diacylglycerol acyltransferase (18:1(11Z)), no gene assigned. MetaNetX MNXR138001.
- Glycerol 3-phosphate + (11Z)-octadecenoyl-coa → 1-octadec-11-enoyl-sn-glycerol 3-phosphate + CoA in the cytoplasm. Glycerol-3-phosphate: acyl-coa acyltransferase (18:1(11Z)), no gene assigned. MetaNetX MNXR138457.
- 1,2-Diacyl-sn-glycerol (1,2-di-(11Z)-octadecenoyl, 18:1(11Z)/18:1(11Z)) + (11Z)-octadecenoyl-coa → CoA + Triacylglycerol (18:1(11Z)/18:1(11Z)/18:1(11Z)) in the cytoplasm. Acyl-CoA: diacylglycerol acyltransferase (18:1(11Z)), no gene assigned. MetaNetX MNXR138005.
- 1,2-Diacyl-sn-glycerol (1-(9Z)-octadecenoyl,2-(11Z)-octadecenoyl, 18:1(9Z)/18:1(11Z)) + (11Z)-octadecenoyl-coa → CoA + Triacylglycerol (18:1(9Z)/18:1(11Z)/18:1(11Z)) in the cytoplasm. Acyl-CoA: diacylglycerol acyltransferase (18:1(11Z)), no gene assigned. MetaNetX MNXR138009.
- 1,2-Diacyl-sn-glycerol (1-hexadecanoyl,2-(11Z)-octadecenoyl, 16:0/18:1(11Z)) + Pinolenyl-coa → CoA + Triacylglycerol (16:0/18:1(11Z)/18:3(5Z,9Z,12Z)) in the cytoplasm. Acyl-CoA: diacylglycerol acyltransferase (18:3(5Z,9Z,12Z)), no gene assigned. MetaNetX MNXR95324.
- Glycerol 3-phosphate + Palmitoyl-CoA (n-C16:0CoA) → 1-hexadecanoyl-sn-glycerol 3-phosphate + CoA in the cytoplasm. Glycerol-3-phosphate: acyl-coa acyltransferase (16:0) (EC 2.3.1.15), no gene assigned. MetaNetX MNXR99858.
- 1,2-Diacyl-sn-glycerol (1-hexadecanoyl,2-(11Z)-octadecenoyl, 16:0/18:1(11Z)) + Coniferonyl-coa → CoA + Triacylglycerol (16:0/18:1(11Z)/18:4(5Z,9Z,12Z,15Z)) in the cytoplasm. Acyl-CoA: diacylglycerol acyltransferase (18:4(5Z,9Z,12Z,15Z)), no gene assigned. MetaNetX MNXR95325.
- 1,2-Diacyl-sn-glycerol (1,2-di-(11Z)-octadecenoyl, 18:1(11Z)/18:1(11Z)) + Coniferonyl-coa → CoA + Triacylglycerol (18:1(11Z)/18:1(11Z)/18:4(5Z,9Z,12Z,15Z)) in the cytoplasm. Acyl-CoA: diacylglycerol acyltransferase (18:4(5Z,9Z,12Z,15Z)), no gene assigned. MetaNetX MNXR95343.
- ATP + CoA + Octadecenoate (18:1(9Z)) → AMP + (9Z)-octadecenoyl-coa + Diphosphate in the cytoplasm. Long-chain acyl-CoA synthetase (18:1(9Z)), no gene assigned. MetaNetX MNXR99172.
- 1,2-Diacyl-sn-glycerol (1-hexadecanoyl,2-(11Z)-octadecenoyl, 16:0/18:1(11Z)) + (9Z)-octadecenoyl-coa → CoA + Triacylglycerol (16:0/18:1(11Z)/18:1(9Z)) in the cytoplasm. Acyl-CoA: diacylglycerol acyltransferase (18:1(9Z)), no gene assigned. MetaNetX MNXR95323.
- 1,2-Diacyl-sn-glycerol (1-(11Z)-octadecenoyl,2-(9Z)-octadecenoyl, 18:1(11Z)/18:1(9Z)) + (9Z)-octadecenoyl-coa → CoA + Triacylglycerol (18:1(11Z)/18:1(9Z)/18:1(9Z)) in the cytoplasm. Acyl-CoA: diacylglycerol acyltransferase (18:1(9Z)), no gene assigned. MetaNetX MNXR95347.
- 1,2-Diacyl-sn-glycerol (1,2-di-(9Z)-octadecenoyl, 18:1(9Z)/18:1(9Z)) + (9Z)-octadecenoyl-coa → CoA + Triacylglycerol (18:1(9Z)/18:1(9Z)/18:1(9Z)) in the cytoplasm. Acyl-CoA: diacylglycerol acyltransferase (18:1(9Z)), no gene assigned. MetaNetX MNXR95359.
- 1,2-Diacyl-sn-glycerol (1-hexadecanoyl,2-(9Z)-octadecenoyl, 16:0/18:1(9Z)) + (9Z)-octadecenoyl-coa → CoA + Triacylglycerol (16:0/18:1(9Z)/18:1(9Z)) in the cytoplasm. Acyl-CoA: diacylglycerol acyltransferase (18:1(9Z)), no gene assigned. MetaNetX MNXR95329.
- 1,2-Diacyl-sn-glycerol (1-(9Z)-octadecenoyl,2-(11Z)-octadecenoyl, 18:1(9Z)/18:1(11Z)) + (9Z)-octadecenoyl-coa → CoA + Triacylglycerol (18:1(9Z)/18:1(11Z)/18:1(9Z)) in the cytoplasm. Acyl-CoA: diacylglycerol acyltransferase (18:1(9Z)), no gene assigned. MetaNetX MNXR95353.
- 1,2-Diacyl-sn-glycerol (1-octadecanoyl,2-(9Z)-octadecenoyl, 18:0/18:1(9Z)) + (9Z)-octadecenoyl-coa → CoA + Triacylglycerol (18:0/18:1(9Z)/18:1(9Z)) in the cytoplasm. Acyl-CoA: diacylglycerol acyltransferase (18:1(9Z)), no gene assigned. MetaNetX MNXR95335.
- 1,2-Diacyl-sn-glycerol (1,2-di-(11Z)-octadecenoyl, 18:1(11Z)/18:1(11Z)) + (9Z)-octadecenoyl-coa → CoA + Triacylglycerol (18:1(11Z)/18:1(11Z)/18:1(9Z)) in the cytoplasm. Acyl-CoA: diacylglycerol acyltransferase (18:1(9Z)), no gene assigned. MetaNetX MNXR95341.
- Glycerol 3-phosphate + (9Z)-octadecenoyl-coa → 1-octadec-9-enoyl-sn-glycerol 3-phosphate + CoA in the cytoplasm. Glycerol-3-phosphate: acyl-coa acyltransferase (18:1(9Z)), no gene assigned. MetaNetX MNXR99863.
- 1,2-Diacyl-sn-glycerol (1-hexadecanoyl,2-(11Z)-octadecenoyl, 16:0/18:1(11Z)) + Palmitoyl-CoA (n-C16:0CoA) → CoA + Triacylglycerol (16:0/18:1(11Z)/16:0) in the cytoplasm. Acyl-CoA: diacylglycerol acyltransferase (16:0), no gene assigned. MetaNetX MNXR95320.
- 1,2-Diacyl-sn-glycerol (1,2-di-(11Z)-octadecenoyl, 18:1(11Z)/18:1(11Z)) + Pinolenyl-coa → CoA + Triacylglycerol (18:1(11Z)/18:1(11Z)/18:3(5Z,9Z,12Z)) in the cytoplasm. Acyl-CoA: diacylglycerol acyltransferase (18:3(5Z,9Z,12Z)), no gene assigned. MetaNetX MNXR95342.
- ATP + CoA + Octadecanoate (n-C18:0) → AMP + Octadecanoyl-coa + Diphosphate in the cytoplasm. Long-chain acyl-CoA synthetase (18:0), no gene assigned. MetaNetX MNXR137208.
- 1,2-Diacyl-sn-glycerol (1-hexadecanoyl,2-(11Z)-octadecenoyl, 16:0/18:1(11Z)) + Octadecanoyl-coa → CoA + Triacylglycerol (16:0/18:1(11Z)/18:0) in the cytoplasm. Acyl-CoA: diacylglycerol acyltransferase (18:0), no gene assigned. MetaNetX MNXR137998.
- 1,2-Diacyl-sn-glycerol (1-hexadecanoyl,2-(9Z)-octadecenoyl, 16:0/18:1(9Z)) + Octadecanoyl-coa → CoA + Triacylglycerol (16:0/18:1(9Z)/18:0) in the cytoplasm. Acyl-CoA: diacylglycerol acyltransferase (18:0), no gene assigned. MetaNetX MNXR138000.
- Glycerol 3-phosphate + Octadecanoyl-coa → 1-octadecanoyl-sn-glycerol 3-phosphate + CoA in the cytoplasm. Glycerol-3-phosphate: acyl-coa acyltransferase (18:0), no gene assigned. MetaNetX MNXR138456.
- 1,2-Diacyl-sn-glycerol (1,2-di-(9Z)-octadecenoyl, 18:1(9Z)/18:1(9Z)) + Octadecanoyl-coa → CoA + Triacylglycerol (18:1(9Z)/18:1(9Z)/18:0) in the cytoplasm. Acyl-CoA: diacylglycerol acyltransferase (18:0), no gene assigned. MetaNetX MNXR138010.
- 1,2-Diacyl-sn-glycerol (1,2-di-(11Z)-octadecenoyl, 18:1(11Z)/18:1(11Z)) + Octadecanoyl-coa → CoA + Triacylglycerol (18:1(11Z)/18:1(11Z)/18:0) in the cytoplasm. Acyl-CoA: diacylglycerol acyltransferase (18:0), no gene assigned. MetaNetX MNXR138004.
- 1,2-Diacyl-sn-glycerol (1-(11Z)-octadecenoyl,2-(9Z)-octadecenoyl, 18:1(11Z)/18:1(9Z)) + Octadecanoyl-coa → CoA + Triacylglycerol (18:1(11Z)/18:1(9Z)/18:0) in the cytoplasm. Acyl-CoA: diacylglycerol acyltransferase (18:0), no gene assigned. MetaNetX MNXR138006.
- 1,2-Diacyl-sn-glycerol (1-(9Z)-octadecenoyl,2-(11Z)-octadecenoyl, 18:1(9Z)/18:1(11Z)) + Octadecanoyl-coa → CoA + Triacylglycerol (18:1(9Z)/18:1(11Z)/18:0) in the cytoplasm. Acyl-CoA: diacylglycerol acyltransferase (18:0), no gene assigned. MetaNetX MNXR138008.
- 1,2-Diacyl-sn-glycerol (1-octadecanoyl,2-(9Z)-octadecenoyl, 18:0/18:1(9Z)) + Octadecanoyl-coa → CoA + Triacylglycerol (18:0/18:1(9Z)/18:0) in the cytoplasm. Acyl-CoA: diacylglycerol acyltransferase (18:0), no gene assigned. MetaNetX MNXR138002.
- H2O + 1-(11Z)-octadecenoyl,2-(9Z)-octadecenoyl-sn-glycerol 3-phosphate → 1,2-Diacyl-sn-glycerol (1-(11Z)-octadecenoyl,2-(9Z)-octadecenoyl, 18:1(11Z)/18:1(9Z)) + Phosphate in the cytoplasm. Phosphatidate phosphatase (18:1(11Z)/18:1(9Z)), no gene assigned. MetaNetX MNXR102358.
- 1,2-Diacyl-sn-glycerol (1-(11Z)-octadecenoyl,2-(9Z)-octadecenoyl, 18:1(11Z)/18:1(9Z)) + Coniferonyl-coa → CoA + Triacylglycerol (18:1(11Z)/18:1(9Z)/18:4(5Z,9Z,12Z,15Z)) in the cytoplasm. Acyl-CoA: diacylglycerol acyltransferase (18:4(5Z,9Z,12Z,15Z)), no gene assigned. MetaNetX MNXR95349.
- 1,2-Diacyl-sn-glycerol (1-(11Z)-octadecenoyl,2-(9Z)-octadecenoyl, 18:1(11Z)/18:1(9Z)) + Pinolenyl-coa → CoA + Triacylglycerol (18:1(11Z)/18:1(9Z)/18:3(5Z,9Z,12Z)) in the cytoplasm. Acyl-CoA: diacylglycerol acyltransferase (18:3(5Z,9Z,12Z)), no gene assigned. MetaNetX MNXR95348.
- 1,2-Diacyl-sn-glycerol (1-(11Z)-octadecenoyl,2-(9Z)-octadecenoyl, 18:1(11Z)/18:1(9Z)) + Palmitoyl-CoA (n-C16:0CoA) → CoA + Triacylglycerol (18:1(11Z)/18:1(9Z)/16:0) in the cytoplasm. Acyl-CoA: diacylglycerol acyltransferase (16:0), no gene assigned. MetaNetX MNXR95344.
- H2O + 1,2-di-(9Z)-octadecenoyl-sn-glycerol 3-phosphate → 1,2-Diacyl-sn-glycerol (1,2-di-(9Z)-octadecenoyl, 18:1(9Z)/18:1(9Z)) + Phosphate in the cytoplasm. Phosphatidate phosphatase (18:1(9Z)/18:1(9Z)), no gene assigned. MetaNetX MNXR102362.
- 1,2-Diacyl-sn-glycerol (1,2-di-(9Z)-octadecenoyl, 18:1(9Z)/18:1(9Z)) + Pinolenyl-coa → CoA + Triacylglycerol (18:1(9Z)/18:1(9Z)/18:3(5Z,9Z,12Z)) in the cytoplasm. Acyl-CoA: diacylglycerol acyltransferase (18:3(5Z,9Z,12Z)), no gene assigned. MetaNetX MNXR95360.
- 1,2-Diacyl-sn-glycerol (1,2-di-(9Z)-octadecenoyl, 18:1(9Z)/18:1(9Z)) + Palmitoyl-CoA (n-C16:0CoA) → CoA + Triacylglycerol (18:1(9Z)/18:1(9Z)/16:0) in the cytoplasm. Acyl-CoA: diacylglycerol acyltransferase (16:0), no gene assigned. MetaNetX MNXR95356.
- 1,2-Diacyl-sn-glycerol (1,2-di-(9Z)-octadecenoyl, 18:1(9Z)/18:1(9Z)) + Coniferonyl-coa → CoA + Triacylglycerol (18:1(9Z)/18:1(9Z)/18:4(5Z,9Z,12Z,15Z)) in the cytoplasm. Acyl-CoA: diacylglycerol acyltransferase (18:4(5Z,9Z,12Z,15Z)), no gene assigned. MetaNetX MNXR95361.
- H2O + 1-(9Z)-octadecenoyl,2-(11Z)-octadecenoyl-sn-glycerol 3-phosphate → 1,2-Diacyl-sn-glycerol (1-(9Z)-octadecenoyl,2-(11Z)-octadecenoyl, 18:1(9Z)/18:1(11Z)) + Phosphate in the cytoplasm. Phosphatidate phosphatase (18:1(9Z)/18:1(11Z)), no gene assigned. MetaNetX MNXR102361.
- 1,2-Diacyl-sn-glycerol (1-(9Z)-octadecenoyl,2-(11Z)-octadecenoyl, 18:1(9Z)/18:1(11Z)) + Coniferonyl-coa → CoA + Triacylglycerol (18:1(9Z)/18:1(11Z)/18:4(5Z,9Z,12Z,15Z)) in the cytoplasm. Acyl-CoA: diacylglycerol acyltransferase (18:4(5Z,9Z,12Z,15Z)), no gene assigned. MetaNetX MNXR95355.
- 1,2-Diacyl-sn-glycerol (1-(9Z)-octadecenoyl,2-(11Z)-octadecenoyl, 18:1(9Z)/18:1(11Z)) + Pinolenyl-coa → CoA + Triacylglycerol (18:1(9Z)/18:1(11Z)/18:3(5Z,9Z,12Z)) in the cytoplasm. Acyl-CoA: diacylglycerol acyltransferase (18:3(5Z,9Z,12Z)), no gene assigned. MetaNetX MNXR95354.
- 1,2-Diacyl-sn-glycerol (1-(9Z)-octadecenoyl,2-(11Z)-octadecenoyl, 18:1(9Z)/18:1(11Z)) + Palmitoyl-CoA (n-C16:0CoA) → CoA + Triacylglycerol (18:1(9Z)/18:1(11Z)/16:0) in the cytoplasm. Acyl-CoA: diacylglycerol acyltransferase (16:0), no gene assigned. MetaNetX MNXR95350.
- H2O + 1-hexadecanoyl,2-(9Z)-octadecenoyl-sn-glycerol 3-phosphate → 1,2-Diacyl-sn-glycerol (1-hexadecanoyl,2-(9Z)-octadecenoyl, 16:0/18:1(9Z)) + Phosphate in the cytoplasm. Phosphatidate phosphatase (16:0/18:1(9Z)), no gene assigned. MetaNetX MNXR102352.
- 1,2-Diacyl-sn-glycerol (1-hexadecanoyl,2-(9Z)-octadecenoyl, 16:0/18:1(9Z)) + Pinolenyl-coa → CoA + Triacylglycerol (16:0/18:1(9Z)/18:3(5Z,9Z,12Z)) in the cytoplasm. Acyl-CoA: diacylglycerol acyltransferase (18:3(5Z,9Z,12Z)), no gene assigned. MetaNetX MNXR95330.
- 1,2-Diacyl-sn-glycerol (1-hexadecanoyl,2-(9Z)-octadecenoyl, 16:0/18:1(9Z)) + Coniferonyl-coa → CoA + Triacylglycerol (16:0/18:1(9Z)/18:4(5Z,9Z,12Z,15Z)) in the cytoplasm. Acyl-CoA: diacylglycerol acyltransferase (18:4(5Z,9Z,12Z,15Z)), no gene assigned. MetaNetX MNXR95331.
- 1,2-Diacyl-sn-glycerol (1-hexadecanoyl,2-(9Z)-octadecenoyl, 16:0/18:1(9Z)) + Palmitoyl-CoA (n-C16:0CoA) → CoA + Triacylglycerol (16:0/18:1(9Z)/16:0) in the cytoplasm. Acyl-CoA: diacylglycerol acyltransferase (16:0), no gene assigned. MetaNetX MNXR95326.
- H2O + 1-octadecanoyl,2-(9Z)-octadecenoyl-sn-glycerol 3-phosphate → 1,2-Diacyl-sn-glycerol (1-octadecanoyl,2-(9Z)-octadecenoyl, 18:0/18:1(9Z)) + Phosphate in the cytoplasm. Phosphatidate phosphatase (18:0/18:1(9Z)), no gene assigned. MetaNetX MNXR102355.
- 1,2-Diacyl-sn-glycerol (1-octadecanoyl,2-(9Z)-octadecenoyl, 18:0/18:1(9Z)) + Coniferonyl-coa → CoA + Triacylglycerol (18:0/18:1(9Z)/18:4(5Z,9Z,12Z,15Z)) in the cytoplasm. Acyl-CoA: diacylglycerol acyltransferase (18:4(5Z,9Z,12Z,15Z)), no gene assigned. MetaNetX MNXR95337.
- 1,2-Diacyl-sn-glycerol (1-octadecanoyl,2-(9Z)-octadecenoyl, 18:0/18:1(9Z)) + Palmitoyl-CoA (n-C16:0CoA) → CoA + Triacylglycerol (18:0/18:1(9Z)/16:0) in the cytoplasm. Acyl-CoA: diacylglycerol acyltransferase (16:0), no gene assigned. MetaNetX MNXR95332.
- 1,2-Diacyl-sn-glycerol (1-octadecanoyl,2-(9Z)-octadecenoyl, 18:0/18:1(9Z)) + Pinolenyl-coa → CoA + Triacylglycerol (18:0/18:1(9Z)/18:3(5Z,9Z,12Z)) in the cytoplasm. Acyl-CoA: diacylglycerol acyltransferase (18:3(5Z,9Z,12Z)), no gene assigned. MetaNetX MNXR95336.
- H2O + 1-(11Z)-octadecenoyl,2-hexadecanoyl-sn-glycerol 3-phosphate → 1,2-Diacyl-sn-glycerol (1-(11Z)-octadecenoyl,2-hexadecanoyl, 18:1(11Z)/16:0) + Phosphate in the cytoplasm. Phosphatidate phosphatase (18:1(11Z)/16:0), no gene assigned. MetaNetX MNXR102357.

Subsystem: Glycerolipid metabolism